A KEGG organism pathway
Organism: Streptococcus suis SS12 (serotype 1/2) (Prokaryotes > Bacteria > Bacilli > Streptococcus)
Genes are placed on KEGG's reference pathway by orthology. The organism may not use every step.

Reaction sequence 1 (genes listed for only part of it):
Step 1: D-Glucose 1-phosphate => UDP-glucose. UTP + D-Glucose 1-phosphate <=> Diphosphate + UDP-glucose (R00289, EC 2.7.7.9). Catalysed by UTP--glucose-1-phosphate uridylyltransferase: SSU12_1977.
Step 2: UDP-glucose => Amylose. Reaction R00292. No gene is listed for this step.
Step 3: From the substrate of step 1: D-Glucose 1-phosphate => ADP-glucose. ATP + D-Glucose 1-phosphate <=> Diphosphate + ADP-glucose (R00948, EC 2.7.7.27). Catalysed by glucose-1-phosphate adenylyltransferase: SSU12_0937, SSU12_0938.
Step 4: ADP-glucose => Amylose. ADP-glucose + Amylose <=> ADP + Amylose (R02421, EC 2.4.1.21). Catalysed by starch synthase: SSU12_0939.
Step 5: Amylose <=> Starch (R02110, EC 2.4.1.18). Catalysed by 1,4-alpha-glucan branching enzyme: SSU12_0940.

Reaction sequence 2:
Step 1: Starch => D-Glucose 1-phosphate. Starch + Orthophosphate <=> Amylose + D-Glucose 1-phosphate (R02111, EC 2.4.1.1). Catalysed by glycogen phosphorylase: SSU12_1332, glgP (SSU12_0360); 4-alpha-glucanotransferase: SSU12_2051, SSU12_0359; pullulanase: SSU12_2057.
Step 2: D-Glucose 1-phosphate <=> D-Glucose 6-phosphate (R08639, EC 5.4.2.2). Catalysed by phosphoglucomutase: SSU12_0641.

Further reactions:
* D-Glucose => D-Glucose 6-phosphate. ATP + D-Glucose <=> ADP + D-Glucose 6-phosphate (R00299, EC 2.7.1.2). Catalysed by glucokinase: SSU12_0774.
* D-Glucose 6-phosphate <=> D-Fructose 6-phosphate (R00771, EC 5.3.1.9). Catalysed by glucose-6-phosphate isomerase: pgi (SSU12_1985).
* alpha,alpha'-Trehalose 6-phosphate => D-Glucose + D-Glucose 6-phosphate. H2O + alpha,alpha'-Trehalose 6-phosphate <=> D-Glucose + D-Glucose 6-phosphate (R00837, EC 3.2.1.93). Catalysed by trehalose-6-phosphate hydrolase: SSU12_0218.
* alpha,alpha-Trehalose => alpha,alpha'-Trehalose 6-phosphate. alpha,alpha-Trehalose + Protein N(pi)-phospho-L-histidine <=> alpha,alpha'-Trehalose 6-phosphate + Protein histidine (R02780, EC 2.7.1.201). Catalysed by trehalose PTS system EIIBC or EIIBCA component: SSU12_0219.
* Cellobiose => D-Glucose. Cellobiose + H2O <=> 2 D-Glucose (R00306, EC 3.2.1.21). Catalysed by beta-glucosidase: SSU12_2066, SSU12_2064.
* Cellobiose => 6-Phospho-beta-D-glucosyl-(1,4)-D-glucose. Protein N(pi)-phospho-L-histidine + Cellobiose <=> Protein histidine + 6-Phospho-beta-D-glucosyl-(1,4)-D-glucose (R11172, EC 2.7.1.205). Catalysed by cellobiose PTS system EIIA component: SSU12_0661, SSU12_2006; cellobiose PTS system EIIB component: SSU12_0662, SSU12_2007; cellobiose PTS system EIIC component: SSU12_0663, SSU12_0202, SSU12_2004.
* 6-Phospho-beta-D-glucosyl-(1,4)-D-glucose => D-Glucose 6-phosphate + D-Glucose. 6-Phospho-beta-D-glucosyl-(1,4)-D-glucose + H2O <=> D-Glucose + D-Glucose 6-phosphate (R00839, EC 3.2.1.86). Catalysed by 6-phospho-beta-glucosidase: SSU12_2011; 6-phospho-beta-glucosidase: SSU12_2010, SSU12_1375, SSU12_0180.
* Cellodextrin => Cellobiose + D-Glucose. Cellodextrin + (n-2) H2O <=> (n-2) D-Glucose + Cellobiose (R02887, EC 3.2.1.21). Catalysed by beta-glucosidase: SSU12_2066, SSU12_2064.
* Maltose => Maltose 6'-phosphate. Protein N(pi)-phospho-L-histidine + Maltose <=> Protein histidine + Maltose 6'-phosphate (R04111, EC 2.7.1.208). Catalysed by maltose PTS system EIICB or EIICBA component: SSU12_0363.
* Maltose 6'-phosphate => Maltose. Maltose 6'-phosphate + H2O <=> Maltose + Orthophosphate (R10486, EC 3.1.3.90). Catalysed by maltose 6'-phosphate phosphatase: SSU12_0362.
* Maltose => D-Glucose + Amylose. Amylose + n D-Glucose <=> n Maltose (R05196, EC 2.4.1.25). Catalysed by 4-alpha-glucanotransferase: SSU12_2051, SSU12_0359.
* Sucrose => D-Glucose + D-Fructose. Sucrose + H2O <=> D-Fructose + D-Glucose (R00801, EC 3.2.1.26). Catalysed by beta-fructofuranosidase: SSU12_1758, SSU12_1233.
* D-Fructose => D-Fructose 6-phosphate. ATP + D-Fructose <=> ADP + D-Fructose 6-phosphate (R00760, EC 2.7.1.4). Catalysed by fructokinase: SSU12_1756.
* Sucrose <=> D-Fructose + D-Glucose 1-phosphate. Sucrose + Orthophosphate <=> D-Fructose + D-Glucose 1-phosphate (R00803, EC 2.4.1.7). Catalysed by sucrose phosphorylase: SSU12_1499.
* Sucrose => Sucrose 6-phosphate. Sucrose + Protein N(pi)-phospho-L-histidine <=> Sucrose 6-phosphate + Protein histidine (R00811, EC 2.7.1.211). Catalysed by sucrose PTS system EIIBCA or EIIBC component: SSU12_1868, SSU12_1757.
* Sucrose 6-phosphate => D-Fructose + D-Glucose 6-phosphate. Sucrose 6-phosphate + H2O <=> D-Fructose + D-Glucose 6-phosphate (R03921, EC 3.2.1.26). Catalysed by beta-fructofuranosidase: SSU12_1758, SSU12_1233.
* beta-D-Glucoside => D-Glucose. beta-D-Glucoside + H2O <=> D-Glucose + ROH (R03527, EC 3.2.1.21). Catalysed by beta-glucosidase: SSU12_2066, SSU12_2064.

Name of this pathway: Starch and sucrose metabolism - Streptococcus suis SS12 (serotype 1/2)
KEGG pathway suo00500
Class: Metabolism > Carbohydrate metabolism

Modules complete in this genome:
* Glycogen degradation, glycogen => glucose-6P (M00855)
* Glycogen biosynthesis, glucose-1P => glycogen/starch (M00854)
